Citric acid cycle in Escherichia coli LF82
Subsystem of AGORA2 Escherichia coli LF82, a genome-scale metabolic model of Escherichia coli LF82, version 2.01. It holds 26 reactions and 48 genes.

- Citrate <=> cis-Aconitate + H2O in the cytosol. aconitase (half-reaction A, Citrate hydro-lyase) (EC 4.2.1.3), encoded by LF82_RS00635 or (LF82_RS06805 and LF82_RS06805).
- cis-Aconitate + H2O <=> Isocitrate in the cytosol. aconitase (half-reaction B, Isocitrate hydro-lyase) (EC 4.2.1.3), encoded by LF82_RS00635 or (LF82_RS06805 and LF82_RS06805).
- Isocitrate + NAD+ => 2-Oxoglutarate + CO2 + NADH in the cytosol. isocitrate dehydrogenase NAD irreversible, no gene assigned.
- 2-Oxoglutarate + H+ + Thiamine diphosphate => 3-Carboxy-1-hydroxypropyl-ThPP + CO2 in the cytosol. 2-oxoglutarate dehydrogenase (EC 1.2.4.2), encoded by 591946.4.121_13.peg or 591946.4.4148_11.peg or 591946.4.4149_12.peg or 591946.4.4150_13.peg or 591946.4.664_11.peg or 591946.4.665_12.peg.
- 3-Carboxy-1-hydroxypropyl-ThPP + lipoamide <=> S-Succinyldihydrolipoamide + Thiamine diphosphate in the cytosol. 3-Carboxy-1-hydroxypropyl-ThPP:lipoamide (EC 1.2.4.2), encoded by 591946.4.121_13.peg or 591946.4.4148_11.peg or 591946.4.4149_12.peg or 591946.4.4150_13.peg or 591946.4.664_11.peg or 591946.4.665_12.peg.
- Isocitrate + NADP+ => 2-Oxoglutarate + CO2 + NADPH in the cytosol. Isocitrate Dehydrogenase (NADP) (EC 1.1.1.42), encoded by 591946.4.1107_7.peg or 591946.4.1170_7.peg.
- Isocitrate => glyoxylate + Succinate in the cytosol. Isocitrate lyase (EC 4.1.3.1), encoded by 591946.4.4099_41.peg.
- FAD + Succinate => FADH2 + Fumarate in the cytosol. succinate dehydrogenase, no gene assigned.
- Fumarate + Menaquinol 8 => Menaquinone 8 + Succinate in the cytosol. fumarate reductase (EC 1.3.99.1), encoded by 591946.4.4325_26.peg or 591946.4.4326_24.peg or 591946.4.4327_23.peg.
- L-malate + Menaquinone 8 => Menaquinol 8 + Oxaloacetate in the cytosol. Malate dehydrogenase (menaquinone 8 as acceptor) (EC 1.1.5.4), encoded by 591946.4.2247_40.peg.
- L-malate + NAD+ <=> H+ + NADH + Oxaloacetate in the cytosol. Malate Dehydrogenase (EC 1.1.1.299, 1.1.1.37), encoded by 591946.4.3069_38.peg or 591946.4.3285_38.peg or 591946.4.4154_38.peg or 591946.4.736_38.peg.
- ITP(3-) + Oxaloacetate => CO2 + IDP(3-) + Phosphoenolpyruvate in the cytosol. ITP oxaloacetate carboxy lyase adding ITP phosphoenolpyruvate forming, irreversible, encoded by WP_000050149.1 or LF82_RS19080.
- Citrate + CoA + H+ <=> Acetyl-CoA + H2O + Oxaloacetate in the cytosol. Oxaloacetate synthase, reversible (EC 2.3.3.1, 2.3.3.3, 4.1.3.7), encoded by 591946.4.658.peg.
- ATP + Oxaloacetate => ADP + CO2 + Phosphoenolpyruvate in the cytosol. phosphoenolpyruvate carboxykinase (EC 4.1.1.49), encoded by LF82_RS17790.
- Menaquinone 8 + Succinate => Fumarate + Menaquinol 8 in the cytosol. succinate dehydrogenase (irreversible) (menaquinone8), encoded by 591946.4.660_29.peg or 591946.4.661_33.peg.
- 2-Demethylmenaquinol 8 + Fumarate => 2-Demethylmenaquinone 8 + Succinate in the cytosol. fumarate reductase (EC 1.3.99.1), encoded by 591946.4.4325_26.peg or 591946.4.4326_24.peg or 591946.4.4327_23.peg.
- Ubiquinone-8 + Succinate => Fumarate + Ubiquinol-8 in the cytosol. succinate dehydrogenase (irreversible) (EC 1.3.5.2), encoded by 591946.4.660_29.peg or 591946.4.661_33.peg.
- Fumarate + Ubiquinol-8 => Ubiquinone-8 + Succinate in the cytosol. fumarate reductase (EC 1.3.99.1), no gene assigned.
- ATP + CoA + Succinate <=> ADP + phosphate + Succinyl-CoA in the cytosol. succinyl-CoA synthetase (ADP-forming) (EC 6.2.1.5), encoded by 591946.4.4151_21.peg or 591946.4.4152_20.peg or 591946.4.666_21.peg or 591946.4.667_20.peg.
- dihydrolipoamide + Succinyl-CoA => S-Succinyldihydrolipoamide + CoA in the cytosol. succinyl-CoA:enzyme N6-(dihydrolipoyl)lysine S-succinyltransferase, irreversible, encoded by 591946.4.121_13.peg or 591946.4.4148_11.peg or 591946.4.4149_12.peg or 591946.4.4150_13.peg or 591946.4.664_11.peg or 591946.4.665_12.peg.
- Fumarate + H2O <=> L-malate in the cytosol. Fumarase (EC 4.2.1.2), encoded by 591946.4.1609_36.peg or 591946.4.1610_34.peg or 591946.4.4236_34.peg or 591946.4.4311_36.peg.
- FAD + L-malate => FADH2 + Oxaloacetate in the cytosol. (S)-Malate:FAD oxidoreductase, irreversible, encoded by LF82_RS11645 or WP_000758050.1.
- L-malate + Ubiquinone-8 => Oxaloacetate + Ubiquinol-8 in the cytosol. Malate dehydrogenase (ubiquinone 8 as acceptor) (EC 1.1.5.4), encoded by 591946.4.2247_40.peg.
- L-malate + NAD+ => CO2 + NADH + Pyruvate in the cytosol. malic enzyme (NAD) (EC 1.1.1.38), encoded by LF82_RS07615 or WP_000433464.1.
- Citrate => Acetate + Oxaloacetate in the cytosol. Citrate Lyase (EC 4.1.3.6), encoded by LF82_RS02910 or LF82_RS02905 or LF82_RS02915.
- FADH2 + Ubiquinone-8 <=> FAD + Ubiquinol-8 in the cytosol. succinate dehyrdogenase (EC 1.3.99.1), encoded by ((LF82_RS03400 or LF82_RS22320) and (LF82_RS22585 or LF82_RS03395 or LF82_RS22325 or WP_000775540.1)) or LF82_RS03385 or LF82_RS03390.

Genes: 591946.4.121_13.peg, 591946.4.4148_11.peg, 591946.4.4149_12.peg, 591946.4.4150_13.peg, 591946.4.664_11.peg, 591946.4.665_12.peg, LF82_RS00635, LF82_RS06805, LF82_RS02910, LF82_RS02905, LF82_RS02915, 591946.4.4325_26.peg, 591946.4.4326_24.peg, 591946.4.4327_23.peg, 591946.4.1609_36.peg, 591946.4.1610_34.peg, 591946.4.4236_34.peg, 591946.4.4311_36.peg, 591946.4.1107_7.peg, 591946.4.1170_7.peg, 591946.4.4099_41.peg, LF82_RS11645, WP_000758050.1, 591946.4.3069_38.peg, 591946.4.3285_38.peg, 591946.4.4154_38.peg, 591946.4.736_38.peg, 591946.4.2247_40.peg, LF82_RS07615, WP_000433464.1, WP_000050149.1, LF82_RS19080, 591946.4.658.peg, LF82_RS17790, LF82_RS03400, LF82_RS22320, LF82_RS22585, LF82_RS03395, LF82_RS22325, WP_000775540.1, LF82_RS03385, LF82_RS03390, 591946.4.660_29.peg, 591946.4.661_33.peg, 591946.4.4151_21.peg, 591946.4.4152_20.peg, 591946.4.666_21.peg, 591946.4.667_20.peg